One subsystem of Gut microbiome atlas model msp_0916, a genome-scale metabolic model of Bifidobacterium animalis (metagenomic species pangenome msp_0916): 6 reactions.
The model file names no subsystems; reactions are grouped by the subsystem or pathway that their identifiers have in BiGG, VMH, KEGG or MetaCyc, so a group may be only a fragment of its pathway.

reaction | equation | compartment | EC | gene rule | PMID
D-Glucitol:NAD+ 2-oxidoreductase | NAD + Sorbitol <=> NADH + H+ + D-Fructose | cytosol | 1.1.1.14, 1.1.1.15 | - | -
Protein-N(pai)-phosphohistidine:sugar N(pai)-phosphotransferase | H+ + D-Fructose + Protein N-pros-phosphohistidine => D-fructose-1-phosphate + Protein histidine | cytosol | 2.7.1.69 | - | -
D-Fructose 1-phosphate D-glyceraldehyde-3-phosphate-lyase | D-fructose-1-phosphate => Glycerone-phosphate + D-Glyceraldehyde | cytosol | 4.1.2.13 | - | -
Protein-N(pai)-phosphohistidine:sugar N(pai)-phosphotransferase | H+ + D-Mannose + Protein N-pros-phosphohistidine => D-mannose-6-phosphate + Protein histidine | cytosol | 2.7.1.69 | - | -
D-Mannose 6-phosphate 1,6-phosphomutase | D-mannose-6-phosphate <=> D-Mannose1-phosphate | cytosol | 5.4.2.8 | - | -
GTP:alpha-D-mannose-1-phosphate guanylyltransferase | GTP + D-Mannose1-phosphate <=> PPi + GDP-mannose | cytosol | 2.7.7.13 | - | -

Subsystem: Fructose and mannose metabolism